One subsystem of genome2 (anttonalberdi/metadeep), a genome-scale metabolic model of an organism or community that the file does not name: 8 reactions and 9 genes.
The model file names no subsystems; reactions are grouped by the subsystem or pathway that their identifiers have in BiGG, VMH, KEGG or MetaCyc, so a group may be only a fragment of its pathway.

- UDP-N-acetyl-α-D-glucosamine + phosphoenolpyruvate => UDP-N-acetyl-α-D-glucosamine-enolpyruvate + phosphate in the cytosol. UDP-N-acetylglucosamine 1-carboxyvinyltransferase, encoded by (NODE_130_length_98291_cov_46.737153_46) or (NODE_409_length_54820_cov_40.098366_18).
- H+ + NADPH + UDP-N-acetyl-α-D-glucosamine-enolpyruvate => NADP+ + UDP-N-acetyl-α-D-muramate in the cytosol. UDP-N-acetylenolpyruvoylglucosamine reductase, encoded by NODE_71_length_132419_cov_44.199775_16.
- L-alanine + UDP-N-acetyl-α-D-muramate + ATP => H+ + UDP-N-acetyl-α-D-muramoyl-L-alanine + phosphate + ADP in the cytosol. UDP-N-acetylmuramate—L-alanine ligase, encoded by NODE_42_length_169052_cov_52.594993_77.
- UDP-N-acetyl-α-D-muramoyl-L-alanine + D-glutamate + ATP => UDP-N-acetyl-α-D-muramoyl-L-alanyl-D-glutamate + phosphate + ADP + H+ in the cytosol. UDP-N-acetylmuramoyl-L-alanine—D-glutamate ligase, encoded by NODE_409_length_54820_cov_40.098366_16.
- UDP-N-acetyl-α-D-muramoyl-L-alanyl-D-glutamate + meso-diaminopimelate + ATP => H+ + UDP-MurNAc-L-Ala-γ-D-Glu-meso-DAP + phosphate + ADP in the cytosol. UDP-N-acetylmuramoyl-L-alanyl-D-glutamate—2,6-diaminopimelate ligase, encoded by NODE_271_length_69545_cov_38.920996_53.
- UDP-MurNAc-L-Ala-γ-D-Glu-meso-DAP + D-alanyl-D-alanine + ATP => H+ + UDP-MurNAc-L-Ala-γ-D-Glu-meso-DAP-D-Ala-D-Ala + phosphate + ADP in the cytosol. UDP-N-acetylmuramoyl-L-alanyl-D-glutamyl-meso-2,6-diaminopimelate ligase, encoded by NODE_271_length_69545_cov_38.920996_52.
- L-glutamate => D-glutamate in the cytosol. glutamate racemase, encoded by NODE_130_length_98291_cov_46.737153_2.
- 2 D-alanine + ATP => H+ + D-alanyl-D-alanine + phosphate + ADP in the cytosol. D-alanine—D-alanine ligase, encoded by NODE_130_length_98291_cov_46.737153_1.

Subsystem: UDP-N-acetylmuramoyl-pentapeptide biosynthesis I (meso-diaminopimelate containing)